One subsystem of DvH_v4.1 (marichards/Dvh_Model), a genome-scale metabolic model of an organism or community that the file does not name: 962 reactions and 680 genes (part 2 of 5).

- H2O + IMP → Phosphate + H+ + Inosine in the cytosol. Inosine 5'-monophosphate phosphohydrolase (EC 3.1.3.5, 3.1.3.99), encoded by 207619.
- Phosphate + N-Ribosylnicotinamide ⇌ Nicotinamide + Ribose 1-phosphate in the cytosol. N-Ribosylnicotinamide:orthophosphate ribosyltransferase (EC 2.4.2.1), encoded by 207714.
- Phosphate + Nicotinate D-ribonucleoside ⇌ Ribose 1-phosphate + Niacin in the cytosol. Nicotinate D-ribonucleoside:orthophosphate ribosyltransferase (EC 2.4.2.1), encoded by 207714.
- Dimethylbenzimidazole + Nicotinate ribonucleotide ⇌ H+ + alpha-Ribazole 5'-phosphate + Niacin in the cytosol. Nicotinate-nucleotide:dimethylbenzimidazole (EC 2.4.2.21), encoded by 208803.
- PPi + Nicotinate ribonucleotide ⇌ PRPP + H+ + Niacin in the cytosol. Nicotinate D-ribonucleotide:pyrophosphate phosphoribosyltransferase (EC 2.4.2.11), no gene assigned.
- PRPP + ATP → PPi + Phosphoribosyl-ATP in the cytosol. 1-(5-Phospho-D-ribosyl)-ATP:pyrophosphate phosphoribosyl-transferase (EC 2.4.2.17), encoded by 209044.
- H2O + Phosphoribosyl-ATP → PPi + Phosphoribosyl-AMP in the cytosol. Phosphoribosyl-ATP pyrophosphohydrolase (EC 3.6.1.31), encoded by 209043.
- H2O + Phosphoribosyl-AMP ⇌ phosphoribosylformiminoaicar-phosphate in the cytosol. 1-(5-phospho-D-ribosyl)-AMP 1,6-hydrolase (EC 3.5.4.19), encoded by 209043.
- phosphoribosylformiminoaicar-phosphate ⇌ phosphoribulosylformimino-AICAR-phosphate in the cytosol. N-(5'-Phospho-D-ribosylformimino)-5-amino-1- (EC 5.3.1.16), encoded by 206472.
- L-Glutamine + phosphoribulosylformimino-AICAR-phosphate → AICAR + H+ + D-erythro-imidazol-glycerol-phosphate + L-Glutamate in the cytosol. Imidazole-glycerol-3-phosphate synthase (EC 2.4.2.-, 4.1.3.-, 4.3.2.10), encoded by 209219 and 209220.
- D-erythro-imidazol-glycerol-phosphate → H2O + imidazole acetol-phosphate in the cytosol. D-erythro-1-(Imidazol-4-yl)glycerol 3-phosphate hydro-lyase (EC 4.2.1.19), encoded by 206474.
- L-Glutamine + PRPP + H2O → 5-Phosphoribosylamine + PPi + L-Glutamate in the cytosol. 5-Phosphoribosylamine:pyrophosphate phosphoribosyltransferase (EC 2.4.2.14), encoded by 209093.
- Orotate + PRPP → PPi + Orotidylic acid in the cytosol. Orotidine-5'-phosphate:pyrophosphate phosphoribosyltransferase (EC 2.4.2.10), encoded by 208453.
- H+ + Orotidylic acid → UMP + CO2 in the cytosol. Orotidine-5'-phosphate carboxy-lyase (EC 4.1.1.23), encoded by 206329.
- PRPP + 2 H+ + Quinolinate → PPi + Nicotinate ribonucleotide + CO2 in the cytosol. Nicotinate-nucleotide:pyrophosphate phosphoribosyltransferase (EC 2.4.2.19), encoded by 207272.
- ATP + Nicotinate ribonucleotide ⇌ Deamido-NAD + PPi in the cytosol. ATP:nicotinamide-nucleotide adenylyltransferase (EC 2.7.7.1, 2.7.7.18), encoded by 207424.
- NH3 + Deamido-NAD + ATP → PPi + AMP + NAD in the cytosol. Deamino-NAD+:ammonia ligase (AMP-forming) (EC 6.3.1.5, 6.3.5.1), encoded by 207061.
- L-Glutamine + Deamido-NAD + H2O + ATP → PPi + L-Glutamate + AMP + NAD in the cytosol. Deamido-NAD+:L-glutamine amido-ligase (AMP-forming) (EC 6.3.5.1), encoded by 207061.
- H2O + Nicotinate ribonucleotide → Phosphate + H+ + Nicotinate D-ribonucleoside in the cytosol. Nicotinate D-ribonucleotide phosphohydrolase (EC 3.1.3.5), encoded by 207619.
- PRPP + Uracil → UMP + PPi in the cytosol. UMP:pyrophosphate phosphoribosyltransferase (EC 2.4.2.9), encoded by (206827 and 206459) or (206827).
- PRPP + Anthranilate → PPi + N-5-phosphoribosyl-anthranilate in the cytosol. N-(5-Phospho-D-ribosyl)anthranilate:pyrophosphate (EC 2.4.2.18), encoded by 209403.
- N-5-phosphoribosyl-anthranilate ⇌ 1-(2-carboxyphenylamino)-1-deoxyribulose 5-phosphate in the cytosol. N-(5-Phospho-beta-D-ribosyl)anthranilate ketol-isomerase (EC 5.3.1.24), encoded by (207989) or (209405).
- 1-(2-carboxyphenylamino)-1-deoxyribulose 5-phosphate + H+ → Indoleglycerol phosphate + H2O + CO2 in the cytosol. 1-(2-Carboxyphenylamino)-1-deoxy-D-ribulose-5-phosphate (EC 4.1.1.48), encoded by 209404.
- Indoleglycerol phosphate + L-Serine → L-Tryptophan + H2O + Glyceraldehyde3-phosphate in the cytosol. L-Serine hydro-lyase (adding indoleglycerol-phosphate) (EC 4.2.1.20), encoded by 209406 and 209407.
- L-Tryptophan + H+ → Tryptamine + CO2 in the cytosol. L-Tryptophan decarboxy-lyase (EC 4.1.1.105, 4.1.1.28), encoded by 206295.
- L-Tryptophan [extracellular space] + H+ [extracellular space] ⇌ L-Tryptophan [cytosol] + H+ [cytosol]. L-tryptophan transport in via proton symport (EC 2.A.3.1.-), encoded by (207689) or (208824).
- L-Tryptophan + H2O → NH3 + indol + Pyruvate in the cytosol. L-Tryotophan indole-lyase (deaminating) (EC 4.1.99.1), encoded by 207688.
- D-Mannose [extracellular space] + Phosphoenolpyruvate [cytosol] ⇌ Pyruvate [cytosol] + D-mannose-6-phosphate [cytosol]. D-mannose transport via PEP:Pyr PTS, encoded by (207085 and 206257 and 206259) or (207084 and 207085 and 206257).
- H2CO3 + Pyruvate + ATP → Phosphate + Oxaloacetate + H+ + ADP in the cytosol. Pyruvate:carbon-dioxide ligase (ADP-forming) (EC 6.4.1.1), encoded by 207299.
- Reducedferredoxin + H+ + CO2 + Acetyl-CoA ⇌ Oxidizedferredoxin + Pyruvate + CoA in the cytosol. rxn05938 (EC 1.2.7.1), encoded by (208539) or (207019 and 207020).
- Pyruvate + H2O + ATP → Phosphate + H+ + Phosphoenolpyruvate + AMP in the cytosol. ATP:pyruvate,water phosphotransferase (EC 2.7.9.2), encoded by (207298) or (208736) or (408364) or (209179) or (208245).
- Phosphoenolpyruvate + 3-phosphoshikimate ⇌ Phosphate + 5-O--1-Carboxyvinyl-3-phosphoshikimate + H+ in the cytosol. Phosphoenolpyruvate:3-phosphoshikimate (EC 2.5.1.19), encoded by (206270) or (209399).
- 5-O--1-Carboxyvinyl-3-phosphoshikimate → Phosphate + H+ + Chorismate in the cytosol. 5-O-(1-Carboxyvinyl)-3-phosphoshikimate phosphate-lyase (EC 4.2.3.5), encoded by 206322.
- NH3 + Chorismate → H+ + Pyruvate + Anthranilate + H2O in the cytosol. Chorismate pyruvate-lyase (amino-accepting) (EC 4.1.3.27), encoded by 209401 and 209402.
- L-Aspartate4-semialdehyde + Pyruvate → H+ + 2 H2O + Dihydrodipicolinate in the cytosol. L-Aspartate-4-semialdehyde hydro-lyase (adding pyruvate and (EC 4.2.1.52), encoded by 207334.
- H+ + 2 Pyruvate → CO2 + ALCTT in the cytosol. 2-Acetolactate pyruvate-lyase (carboxylating) (EC 2.2.1.6), encoded by (209294 and 209295) or (206818 and 206819) or (209572).
- NADPH + H+ + ALCTT ⇌ 2,3-Dihydroxy-isovalerate + NADP in the cytosol. 2,3-Dihydroxy-3-methylbutanoate:NADP+ oxidoreductase (isomerizing) (EC 1.1.1.86), encoded by 206820.
- 2,3-Dihydroxy-isovalerate + NADP ⇌ NADPH + 2-Oxo-3-hydroxyisovalerate + H+ in the cytosol. (R)-2,3-Dihydroxy-3-methylbutanoate:NADP+ oxidoreductase (EC 1.1.1.86), encoded by 206820.
- ALCTT ⇌ 2-Oxo-3-hydroxyisovalerate in the cytosol. 2-Acetolactate methylmutase (EC 5.4.99.3), encoded by 206820.
- 2,3-Dihydroxy-isovalerate → 3-Methyl-2-oxobutanoate + H2O in the cytosol. 2,3-Dihydroxy-3-methylbutanoate hydro-lyase (EC 4.2.1.9), encoded by 208900.
- H+ + Pyruvate + TPP → 2-Hydroxyethyl-ThPP + CO2 in the cytosol. pyruvate:thiamin diphosphate acetaldehydetransferase (EC 1.2.4.1, 2.2.1.6, 4.1.1.1), no gene assigned.
- 2-Oxobutyrate + 2-Hydroxyethyl-ThPP ⇌ 2-Aceto-2-hydroxybutanoate + TPP in the cytosol. (S)-2-Aceto-2-hydroxybutanoate pyruvate-lyase (carboxylating) (EC 2.2.1.6), encoded by (209294 and 209295) or (206818 and 206819) or (209572).
- ATP + Thiamine phosphate ⇌ ADP + TPP in the cytosol. ATP:thiamin-phosphate phosphotransferase (EC 2.7.4.16), encoded by 209089.
- 2-Aceto-2-hydroxybutanoate ⇌ (R)-3-Hydroxy-3-methyl-2-oxopentanoate in the cytosol. (S)-2-Aceto-2-hydroxybutanoate:NADP+ oxidoreductase (isomerizing) (EC 1.1.1.86, 5.4.99.3), encoded by 206820.
- NADP + 2,3-Dihydroxy-3-methylvalerate ⇌ NADPH + H+ + (R)-3-Hydroxy-3-methyl-2-oxopentanoate in the cytosol. (R)-2,3-Dihydroxy-3-methylpentanoate:NADP+ oxidoreductase (EC 1.1.1.86), encoded by 206820.
- Chorismate → Prephenate in the cytosol. Chorismate pyruvatemutase (EC 5.4.99.5), encoded by 209398.
- Prephenate + NADP → NADPH + p-hydroxyphenylpyruvate + CO2 in the cytosol. Prephenate:NADP+ oxidoreductase(decarboxylating) (EC 1.3.1.13), encoded by 209400.
- H+ + Prephenate → Phenylpyruvate + H2O + CO2 in the cytosol. Prephenate hydro-lyase (decarboxylating) (EC 4.2.1.51, 4.2.1.91), encoded by (206099) or (209398).
- Prephenate + NAD → p-hydroxyphenylpyruvate + NADH + CO2 in the cytosol. Prephenate:NAD+ oxidoreductase(decarboxylating) (EC 1.3.1.12), encoded by 209400.
- 2-Phospho-D-glycerate ⇌ H2O + Phosphoenolpyruvate in the cytosol. 2-Phospho-D-glycerate hydro-lyase (EC 4.2.1.11), encoded by 209256.
- H2O + Phosphoenolpyruvate + N-Acetyl-D-mannosamine → Phosphate + H+ + Neu5Ac in the cytosol. N-Acetylneuraminate pyruvate-lyase (pyruvate-phosphorylating) (EC 2.5.1.56, 4.1.3.19), encoded by (209283) or (208521).
- CTP + Neu5Ac → CMP-N-acetylneuraminate + PPi in the cytosol. CTP:N-acylneuraminate cytidylyltransferase (EC 2.7.7.43), encoded by 209285.
- H2O + Phosphoenolpyruvate + D-Arabinose5-phosphate → Phosphate + 3-Deoxy-D-manno-octulosonate8-phosphate + H+ in the cytosol. 2-Dehydro-3-deoxy-D-octonate-8-phosphate (EC 2.5.1.55, 4.1.2.16), encoded by 207075.
- 3-Deoxy-D-manno-octulosonate8-phosphate + H2O → Phosphate + H+ + KDO in the cytosol. 3-Deoxy-D-manno-octulosonate-8-phosphate 8-phosphohydrolase (EC 3.1.3.45), encoded by 207076.
- CTP + KDO → CMP-KDO + PPi in the cytosol. CTP:3-deoxy-D-manno-octulosonate cytidylyltransferase (EC 2.7.7.38), encoded by (208632) or (209275).
- CMP-KDO + KDO-lipid IV(A) ⇌ kdo2-lipid iva + CMP in the cytosol. 3-deoxy-D-manno-octulosonic acid transferase (EC 2.4.99.13), encoded by 209269.
- kdo2-lipid iva + Dodecanoyl-ACP → ACP + Lauroyl-KDO2-lipid IV(A) in the cytosol. Endotoxin Synthesis (lauroyl transferase) (EC 2.3.1.-, 2.3.1.241), encoded by 207132.
- Myristoyl-ACP + Lauroyl-KDO2-lipid IV(A) → ACP + kdo2-lipid a in the cytosol. Endotoxin Synthesis (myristoyl transferase) (EC 2.3.1.-), no gene assigned.
- Isobutyryl-CoA + ACP ⇌ CoA + isobutyryl-ACP in the cytosol. 2-methylpropionyl-CoA:[acyl-carrier-protein] transferase (EC 2.3.1.0), encoded by 206688.
- H+ + Malonyl-acyl-carrierprotein- + isobutyryl-ACP → ACP + 4-methyl-3-oxo-pentanoyl-ACP + CO2 in the cytosol. 2-methylpropionyl-ACP:malonyl-[acyl-carrier-protein] C-acyltransferase (decarboxylating) (EC 2.3.1.0), encoded by 206643 and 206646 and 208060.
- 2-Methylbutyryl-CoA + ACP ⇌ CoA + 2-methylbutyryl-ACP in the cytosol. 2-methylbutanoyl-CoA:[acyl-carrier-protein] transferase (EC 2.3.1.0), encoded by 206688.
- H+ + Malonyl-acyl-carrierprotein- + 2-methylbutyryl-ACP → 4-methyl-3-oxo-hexanoyl-ACP + ACP + CO2 in the cytosol. 4-methyl-3-oxo-hexanoyl-ACP:malonyl-[acyl-carrier-protein] C-acyltransferase (decarboxylating) (EC 2.3.1.0), encoded by 206643 and 206646 and 208060.
- Isovaleryl-CoA + ACP ⇌ isovaleryl-ACP + CoA in the cytosol. 3-methylbutanoyl-CoA:[acyl-carrier-protein] transferase (EC 2.3.1.0), encoded by 206688.
- H+ + isovaleryl-ACP + Malonyl-acyl-carrierprotein- → 5-methyl-3-oxo-hexanoyl-ACP + ACP + CO2 in the cytosol. 3-methylbutanoyl-ACP:malonyl-[acyl-carrier-protein] C-acyltransferase (decarboxylating) (EC 2.3.1.0), encoded by 206643 and 206646 and 208060.
- 14-methyl-pentadecanoyl-ACP + CoA ⇌ fa6coa + ACP in the cytosol. 14-methyl-pentadecanoyl-ACP:[acyl-carrier-protein] transferase (EC 2.3.1.0), encoded by 206688.
- fa6coa + 1-isohexadecanoyl-sn-glycerol 3-phosphate → CoA + 1,2-diisohexadecanoyl-sn-glycerol 3-phosphate in the cytosol. isohexadecanoyl-1-acylglycerol-3-phosphate O-acyltransferase (EC 2.3.1.51), encoded by 207147.
- CTP + 1,2-diisohexadecanoyl-sn-glycerol 3-phosphate ⇌ PPi + CDP-1,2-diisohexadecanoylglycerol in the cytosol. isohexadecanoyl-phosphatidate cytidylyltransferase (EC 2.7.7.41), encoded by 206296.
- Glycerol-3-phosphate + CDP-1,2-diisohexadecanoylglycerol ⇌ Diisohexadecanoylphosphatidylglycerophosphate + CMP in the cytosol. isohexadecanoyl-CDPdiacylglycerol:sn-glycerol-3-phosphate 3-phosphatidyltransferase (EC 2.7.8.5), encoded by 207312.
- Diisohexadecanoylphosphatidylglycerophosphate + H2O → Phosphate + H+ + Diisohexadecanoylphosphatidylglycerol in the cytosol. isohexadecanoyl-Phosphatidylglycerophosphate phosphohydrolase (EC 3.1.3.27), encoded by 209467.
- 2 Diisohexadecanoylphosphatidylglycerol ⇌ Glycerol + Isohexadecanoylcardiolipin (B. subtilis) in the cytosol. isohexadecanoyl-cardiolipin synthase, encoded by 209360.
- 2 Dianteisoheptadecanoylphosphatidylglycerol ⇌ Anteisoheptadecanoylcardiolipin (B. subtilis) + Glycerol in the cytosol. anteisoheptadecanoyl-cardiolipin synthase, encoded by 209360.
- Glycerol + ATP ⇌ ADP + Glycerol-3-phosphate in the cytosol. ATP:glycerol 3-phosphotransferase (EC 2.7.1.30), encoded by 208653.
- Tetradecenoyl-ACP + Glycerol-3-phosphate → 1-tetradec-7-enoyl-sn-glycerol 3-phosphate + ACP in the cytosol. glycerol-3-phosphate acyltransferase (C14:1) (EC 2.3.1.15), encoded by 408311 and 208730.
- apo-ACP + CoA ⇌ Adenosine 3-5-bisphosphate + ACP in the cytosol. CoA:apo-[acyl-carrier-protein] pantetheinephosphotransferase (EC 2.7.8.-, 2.7.8.7), encoded by 207378.
- Adenosine 3-5-bisphosphate + H2O → Phosphate + H+ + AMP in the cytosol. Adenosine 3',5'-bisphosphate 3'(2')-phosphohydrolase (EC 3.1.3.7), no gene assigned.
- 12-methyl-tridecanoyl-ACP + CoA ⇌ fa1coa + ACP in the cytosol. 12-methyl-tridecanoyl-ACP:[acyl-carrier-protein] transferase (EC 2.3.1.0), encoded by 206688.
- fa1coa + Glycerol-3-phosphate → 1-isotetradecanoyl-sn-glycerol 3-phosphate + CoA in the cytosol. isotetradecanoyl-glycerol-3-phosphate O-acyltransferase (EC 2.3.1.15), encoded by 408311 and 208730.
- fa1coa + 1-isotetradecanoyl-sn-glycerol 3-phosphate → 1,2-diisotetradecanoyl-sn-glycerol 3-phosphate + CoA in the cytosol. isotetradecanoyl-1-acylglycerol-3-phosphate O-acyltransferase (EC 2.3.1.51), encoded by 207147.
- 1,2-Diisotetradecanoyl-sn-glycerol + ATP ⇌ 1,2-diisotetradecanoyl-sn-glycerol 3-phosphate + ADP in the cytosol. isotetradecanoyl-Diacylglycerol kinase (EC 2.7.1.107), encoded by 208905.
- 1,2-diisotetradecanoyl-sn-glycerol 3-phosphate + CTP ⇌ CDP-1,2-diisotetradecanoylglycerol + PPi in the cytosol. isotetradecanoyl-phosphatidate cytidylyltransferase (EC 2.7.7.41), encoded by 206296.
- CDP-1,2-diisotetradecanoylglycerol + L-Serine → H+ + Diisotetradecanoylphosphatidylserine + CMP in the cytosol. isotetradecanoyl-CDPdiacylglycerol-serine O-phosphatidyltransferase (EC 2.7.8.8), encoded by 208493.
- 2 H+ + Diisotetradecanoylphosphatidylserine ⇌ CO2 + Diisotetradecanoylphosphatidylethanolamine in the cytosol. isotetradecanoyl-phosphatidylserine decarboxylase (EC 4.1.1.65), encoded by 208492.
- CDP-1,2-diisotetradecanoylglycerol + Glycerol-3-phosphate ⇌ Diisotetradecanoylphosphatidylglycerophosphate + CMP in the cytosol. isotetradecanoyl-CDPdiacylglycerol:sn-glycerol-3-phosphate 3-phosphatidyltransferase (EC 2.7.8.5), encoded by 207312.
- H2O + Diisotetradecanoylphosphatidylglycerophosphate → Phosphate + H+ + Diisotetradecanoylphosphatidylglycerol in the cytosol. isotetradecanoyl-Phosphatidylglycerophosphate phosphohydrolase (EC 3.1.3.27), encoded by 209467.
- 2 Diisotetradecanoylphosphatidylglycerol ⇌ Isotetradecanoylcardiolipin (B. subtilis) + Glycerol in the cytosol. isotetradecanoyl-cardiolipin synthase, encoded by 209360.
- 2 Dianteisopentadecanoylphosphatidylglycerol ⇌ Glycerol + Anteisopentadecanoylcardiolipin (B. subtilis) in the cytosol. anteisopentadecanoyl-cardiolipin synthase, encoded by 209360.
- 2 Diisopentadecanoylphosphatidylglycerol ⇌ Isopentadecanoylcardiolipin (B. subtilis) + Glycerol in the cytosol. isopentadecanoyl-cardiolipin synthase, encoded by 209360.
- Glycerol + NAD → H+ + NADH + Glycerone in the cytosol. Glycerol:NAD+ oxidoreductase (EC 1.1.1.6), encoded by 209623.
- ATP + Glycerone ⇌ ADP + Glycerone-phosphate in the cytosol. ATP:glycerone phosphotransferase (EC 2.7.1.29), encoded by 206411 and 206412.
- D-fructose-1-phosphate ⇌ Glycerone-phosphate + D-Glyceraldehyde in the cytosol. D-Fructose 1-phosphate D-glyceraldehyde-3-phosphate-lyase (EC 4.1.2.13), encoded by 207620.
- Iminoaspartate + Glycerone-phosphate → Phosphate + H+ + Quinolinate + 2 H2O in the cytosol. quinolinate synthase (EC 2.5.1.72), encoded by 207273.
- D-fructose-1,6-bisphosphate ⇌ Glycerone-phosphate + Glyceraldehyde3-phosphate in the cytosol. D-Fructose-1,6-bisphosphate D-glyceraldehyde-3-phosphate-lyase (EC 4.1.2.13), encoded by 207620.
- Glycerol-3-phosphate + NADP ⇌ NADPH + H+ + Glycerone-phosphate in the cytosol. sn-Glycerol-3-phosphate:NADP+ 2-oxidoreductase (EC 1.1.1.94), encoded by 208679.
- Sedoheptulose 1,7-bisphosphate ⇌ Glycerone-phosphate + D-Erythrose4-phosphate in the cytosol. Sedoheptulose 1,7-bisphosphate D-glyceraldehyde-3-phosphate-lyase (EC 4.1.2.-, 4.1.2.13), encoded by 207620.
- Glycerol-3-phosphate + NAD ⇌ H+ + NADH + Glycerone-phosphate in the cytosol. sn-Glycerol-3-phosphate:NAD+ 2-oxidoreductase (EC 1.1.1.8, 1.1.1.94), encoded by 208679.
- Glyceraldehyde3-phosphate ⇌ Glycerone-phosphate in the cytosol. D-Glyceraldehyde-3-phosphate ketol-isomerase (EC 5.3.1.1), encoded by 207136.
- D-fructose-6-phosphate + Glyceraldehyde3-phosphate ⇌ D-Xylulose5-phosphate + D-Erythrose4-phosphate in the cytosol. D-Fructose 6-phosphate:D-glyceraldehyde-3-phosphate glycolaldehyde (EC 2.2.1.1), encoded by 208027.
- D-Ribulose5-phosphate ⇌ D-Xylulose5-phosphate in the cytosol. D-Ribulose-5-phosphate 3-epimerase (EC 5.1.3.1), encoded by 208028.
- Sedoheptulose7-phosphate + Glyceraldehyde3-phosphate ⇌ D-Xylulose5-phosphate + ribose-5-phosphate in the cytosol. Sedoheptulose-7-phosphate:D-glyceraldehyde-3-phosphate (EC 2.2.1.1), encoded by 208027.
- ribose-5-phosphate ⇌ D-Ribulose5-phosphate in the cytosol. D-Ribose-5-phosphate ketol-isomerase (EC 5.3.1.6), encoded by 207031.
- D-Ribulose5-phosphate → H+ + 3-4-dihydroxy-2-butanone4-phosphate + Formate in the cytosol. 3,4-Dihydroxy-2-butanone 4-phosphate synthase (EC 4.1.99.12), encoded by (206638) or (206638 and 207240).
- 4--1-D-Ribitylamino-5-aminouracil + 3-4-dihydroxy-2-butanone4-phosphate ⇌ Phosphate + H+ + 6-7-Dimethyl-8--1-D-ribityllumazine + 2 H2O in the cytosol. 6,7-Dimethyl-8-(1-D-ribityl)lumazine:6,7-dimethyl-8-(1-D-ribityl) (EC 2.5.1.78), encoded by 206637.
- 2 6-7-Dimethyl-8--1-D-ribityllumazine → 4--1-D-Ribitylamino-5-aminouracil + Riboflavin in the cytosol. 6,7-Dimethyl-8-(1-D-ribityl)lumazine:6,7-dimethyl-8-(1-D-ribityl) (EC 2.5.1.9), encoded by 206639.
- ATP + Riboflavin ⇌ FMN + ADP in the cytosol. ATP:riboflavin 5'-phosphotransferase (EC 2.7.1.26), encoded by 209386.
- FMN + ATP → PPi + FAD in the cytosol. ATP:FMN adenylyltransferase (EC 2.7.7.2), encoded by 209386.
- D-Arabinose5-phosphate ⇌ D-Ribulose5-phosphate in the cytosol. D-Arabinose-5-phosphate ketol-isomerase (EC 5.3.1.13), encoded by 209092.
- L-Glutamine + D-Ribulose5-phosphate + Glyceraldehyde3-phosphate → Pyridoxal phosphate + Phosphate + 2 H+ + 3 H2O + L-Glutamate in the cytosol. rxn05144, no gene assigned.
- Pyridoxal + ATP ⇌ Pyridoxal phosphate + ADP in the cytosol. ATP:pyridoxal 5'-phosphotransferase (EC 2.7.1.35), encoded by 206196.
- ATP + ribose-5-phosphate ⇌ PRPP + AMP in the cytosol. ATP:D-ribose-5-phosphate pyrophosphotransferase (EC 2.7.6.1), encoded by 207025.
- Uracil + ribose-5-phosphate → Pseudouridine 5'-phosphate + H2O in the cytosol. Uracil hydro-lyase (adding D-ribose 5-phosphate) (EC 3.2.-.-, 4.2.1.70), encoded by (208712 and 206458) or (208177 and 208712) or (209442 and 206339).
- Sedoheptulose7-phosphate + Glyceraldehyde3-phosphate ⇌ D-fructose-6-phosphate + D-Erythrose4-phosphate in the cytosol. Sedoheptulose-7-phosphate:D-glyceraldehyde-3-phosphate (EC 2.2.1.2), encoded by (208222) or (207117).
- PPi + D-fructose-6-phosphate → Phosphate + H+ + D-fructose-1,6-bisphosphate in the cytosol. Pyrophosphate:D-fructose-6-phosphate 1-phosphotransferase (EC 2.7.1.90), encoded by 207534.
- D-fructose-1,6-bisphosphate + H2O → Phosphate + H+ + D-fructose-6-phosphate in the cytosol. D-Fructose-1,6-bisphosphate 1-phosphohydrolase (EC 3.1.3.11), encoded by (408333) or (207307).
- beta-D-Glucose 6-phosphate ⇌ D-fructose-6-phosphate in the cytosol. beta-D-Glucose 6-phosphate ketol-isomerase (EC 5.3.1.9), encoded by 208744.
- D-glucose-6-phosphate ⇌ D-fructose-6-phosphate in the cytosol. D-Glucose-6-phosphate ketol-isomerase (EC 5.3.1.9), encoded by 208744.
- H2O + NAD + D-Erythrose4-phosphate → 2 H+ + NADH + 4-Phosphoerythronate in the cytosol. D-erythrose 4-phosphate:NAD+ oxidoreductase (EC 1.2.1.72), encoded by (207621) or (209506).
- H2O + Phosphoenolpyruvate + D-Erythrose4-phosphate → Phosphate + H+ + DAHP in the cytosol. Phosphoenolpyruvate:D-erythrose-4-phosphate (EC 2.5.1.54, 4.1.2.15), encoded by 209398.
- DAHP → Phosphate + H+ + 5-Dehydroquinate in the cytosol. 2-Dehydro-3-deoxy-D-arabino-heptonate 7-phosphate phosphate-lyase (EC 4.2.3.4), encoded by 209397.
- 5-Dehydroquinate → 3-Dehydroshikimate + H2O in the cytosol. 3-Dehydroquinate hydro-lyase (EC 4.2.1.10), encoded by 207124.
- NADP + Shikimate ⇌ 3-Dehydroshikimate + NADPH + H+ in the cytosol. Shikimate:NADP+ 5-oxidoreductase (EC 1.1.1.25, 1.1.1.282), encoded by 209045.
- NADP + Quinate ⇌ NADPH + H+ + 5-Dehydroquinate in the cytosol. L-quinate:NADP+ 3-oxidoreductase (EC 1.1.1.282), encoded by 209045.
- Phosphate + Glyceraldehyde3-phosphate + NAD ⇌ NADH + 1,3-Bisphospho-D-glycerate in the cytosol. D-Glyceraldehyde-3-phosphate:NAD+ oxidoreductase(phosphorylating) (EC 1.2.1.12, 1.2.1.59), encoded by (207621) or (209506).
- H2O + 1,3-Bisphospho-D-glycerate → Phosphate + 3-Phosphoglycerate + 2 H+ in the cytosol. 3-Phospho-D-glyceroyl phosphate phosphohydrolase (EC 3.6.1.7), encoded by 206631.
- 2-Phospho-D-glycerate ⇌ 3-Phosphoglycerate in the cytosol. 2-Phospho-D-glycerate 2,3-phosphomutase (EC 5.4.2.1, 5.4.2.11, 5.4.2.12), encoded by (208445) or (207070) or (206317).
- 3-Phosphoglycerate + NAD ⇌ H+ + NADH + 3-Phosphonooxypyruvate in the cytosol. 3-Phospho-D-glycerate:NAD+ 2-oxidoreductase (EC 1.1.1.95), encoded by (209272) or (206855).
- Glycerate + ATP ⇌ 3-Phosphoglycerate + ADP in the cytosol. ATP:(R)-glycerate 3-phosphotransferase (EC 2.7.1.31), encoded by 206191.
- 3-Phosphoglycerate + H+ + ATP ⇌ 1,3-Bisphospho-D-glycerate + ADP in the cytosol. ATP:3-phospho-D-glycerate 1-phosphotransferase (EC 2.7.2.3), encoded by 208026.
- Indoleglycerol phosphate ⇌ indol + Glyceraldehyde3-phosphate in the cytosol. (1S,2R)-1-C-(indol-3-yl)glycerol 3-phosphate (EC 4.1.2.8, 4.2.1.20), encoded by 209406 and 209407.
- H2O + NADP + Glyceraldehyde3-phosphate → 3-Phosphoglycerate + NADPH + 2 H+ in the cytosol. D-glyceraldehyde 3-phosphate:NADP+ oxidoreductase (EC 1.2.1.9), encoded by 208821.
- indol + L-Serine → L-Tryptophan + H2O in the cytosol. L-Serine hydro-lyase (adding indoleglycerol-phosphate) (EC 4.2.1.122, 4.2.1.20), encoded by 209406 and 209407.
- Glycerol + NAD ⇌ H+ + NADH + D-Glyceraldehyde in the cytosol. Glycerol:NAD+ oxidoreductase (EC 1.1.1.-, 1.1.1.1, 1.1.1.21), encoded by (208394) or (207887) or (207896).
- 2 Phosphatidylglycerol dioctadecanoyl ⇌ Glycerol + Stearoylcardiolipin (B. subtilis) in the cytosol. stearoyl-cardiolipin synthase, encoded by 209360.
- Glycerol [cytosol] ⇌ Glycerol [extracellular space]. glycerol transport in/out via diffusion reversible, encoded by 208652.
- 2 Phosphatidylglycerol ditetradecanoyl ⇌ Glycerol + Myristoylcardiolipin (B. subtilis) in the cytosol. myristoyl-cardiolipin synthase, encoded by 209360.
- 2 Phosphatidylglycerol dihexadecanoyl ⇌ Glycerol + Palmitoylcardiolipin (B. subtilis) in the cytosol. palmitoyl-cardiolipin synthase, encoded by 209360.
- 2 Diisoheptadecanoylphosphatidylglycerol ⇌ Glycerol + Isoheptadecanoylcardiolipin (B. subtilis) in the cytosol. isoheptadecanoyl-cardiolipin synthase, encoded by 209360.
- Myristoyl-ACP + CoA ⇌ ACP + Myristoyl-CoA in the cytosol. tetradecanoyl-ACP:[acyl-carrier-protein] transferase, encoded by 206688.
- Glycerol-3-phosphate + Myristoyl-CoA → 1-tetradecanoyl-sn-glycerol 3-phosphate + CoA in the cytosol. myristoyl-glycerol-3-phosphate O-acyltransferase (EC 2.3.1.15), encoded by 408311 and 208730.
- Myristoyl-ACP + 1-tetradecanoyl-sn-glycerol 3-phosphate → ACP + 1,2-ditetradecanoyl-sn-glycerol 3-phosphate in the cytosol. 1-tetradecanoyl-sn-glycerol 3-phosphate O-acyltransferase (n-C14:0) (EC 2.3.1.51), encoded by 207147.
- ACP + Acetyl-CoA ⇌ Acetyl-ACP + CoA in the cytosol. acetyl-CoA:[acyl-carrier-protein] S-acetyltransferase (EC 2.3.1.179, 2.3.1.180, 2.3.1.38), encoded by 206643 and 206646 and 208060.
- H+ + Malonyl-acyl-carrierprotein- + Acetyl-ACP → Acetoacetyl-ACP + ACP + CO2 in the cytosol. Acyl-[acyl-carrier-protein]:malonyl-[acyl-carrier-protein] (EC 2.3.1.179, 2.3.1.180, 2.3.1.41), encoded by 206643 and 206646 and 208060.
- (R)-3-Hydroxybutanoyl-[acyl-carrier protein] + NADP ⇌ NADPH + Acetoacetyl-ACP + H+ in the cytosol. (3R)-3-Hydroxybutanoyl-[acyl-carrier protein]:NADP+ oxidoreductase (EC 1.1.1.100, 2.3.1.85, 2.3.1.86), encoded by (208656) or (208058) or (208656).
- hexadecanoyl-acp + CoA ⇌ Palmitoyl-CoA + ACP in the cytosol. hexadecanoyl-ACP:[acyl-carrier-protein] transferase, encoded by 206688.
- Palmitoyl-CoA + Glycerol-3-phosphate → 1-hexadecanoyl-sn-glycerol 3-phosphate + CoA in the cytosol. palmitoyl-glycerol-3-phosphate O-acyltransferase (EC 2.3.1.15), encoded by 408311 and 208730.
- Palmitoyl-CoA + 1-hexadecanoyl-sn-glycerol 3-phosphate → 1,2-dihexadecanoyl-sn-glycerol 3-phosphate + CoA in the cytosol. palmitoyl-1-acylglycerol-3-phosphate O-acyltransferase (EC 2.3.1.51), encoded by 207147.
- 1,2-Diacyl-sn-glycerol dihexadecanoyl + ATP ⇌ 1,2-dihexadecanoyl-sn-glycerol 3-phosphate + ADP in the cytosol. diacylglycerol kinase (n-C16:0) (EC 2.7.1.107), encoded by 208905.
- 1,2-dihexadecanoyl-sn-glycerol 3-phosphate + CTP ⇌ PPi + CDP-1,2-dihexadecanoylglycerol in the cytosol. CDP-diacylglycerol synthetase (n-C16:0) (EC 2.7.7.41), encoded by 206296.
- L-Serine + CDP-1,2-dihexadecanoylglycerol → H+ + phosphatidylserine dihexadecanoyl + CMP in the cytosol. Phosphatidylserine syntase (n-C16:0) (EC 2.7.8.8), encoded by 208493.
- 2 H+ + phosphatidylserine dihexadecanoyl ⇌ CO2 + phosphatidylethanolamine dihexadecanoyl in the cytosol. Phosphatidylserine decarboxylase (n-C16:0) (EC 4.1.1.65), encoded by 208492.
- Glycerol-3-phosphate + CDP-1,2-dihexadecanoylglycerol ⇌ Phosphatidylglycerophosphate dihexadecanoyl + CMP in the cytosol. Phosphatidylglycerol synthase (n-C16:0) (EC 2.7.8.5), encoded by 207312.
- Phosphatidylglycerophosphate dihexadecanoyl + H2O → Phosphate + Phosphatidylglycerol dihexadecanoyl + H+ in the cytosol. phosphatidylglycerol phosphate phosphatase (n-C16:0) (EC 3.1.3.27), encoded by 209467.
- Palmitoyl-ACP + 1-hexadecanoyl-sn-glycerol 3-phosphate → 1,2-dihexadecanoyl-sn-glycerol 3-phosphate + ACP in the cytosol. 1-hexadecanoyl-sn-glycerol 3-phosphate O-acyltransferase (n-C16:0) (EC 2.3.1.51), encoded by 207147.
- ACP + Malonyl-CoA ⇌ Malonyl-acyl-carrierprotein- + CoA in the cytosol. malonyl-ACP:[acyl-carrier-protein] transferase (EC 2.3.1.39, 2.3.1.85, 2.3.1.86), encoded by 206688.
- H+ + Malonyl-acyl-carrierprotein- + 8-methyl-decanoyl-ACP → ACP + 10-methyl-3-oxo-dodecanoyl-ACP + CO2 in the cytosol. 8-methyl-decanoyl-ACP:malonyl-[acyl-carrier-protein] C-acyltransferase (decarboxylating) (EC 2.3.1.0), encoded by 206643 and 206646 and 208060.
- 13-methyl-tetra-decanoyl-ACP + CoA ⇌ fa3coa + ACP in the cytosol. 13-methyl-tetra-decanoyl-ACP:[acyl-carrier-protein] transferase (EC 2.3.1.0), encoded by 206688.
- fa3coa + 1-isopentadecanoyl-sn-glycerol 3-phosphate → CoA + 1,2-diisopentadecanoyl-sn-glycerol 3-phosphate in the cytosol. isopentadecanoyl-1-acylglycerol-3-phosphate O-acyltransferase (EC 2.3.1.51), encoded by 207147.
- 1,2-Diisopentadecanoyl-sn-glycerol + ATP ⇌ ADP + 1,2-diisopentadecanoyl-sn-glycerol 3-phosphate in the cytosol. isopentadecanoyl-Diacylglycerol kinase (EC 2.7.1.107), encoded by 208905.
- CTP + 1,2-diisopentadecanoyl-sn-glycerol 3-phosphate ⇌ CDP-1,2-diisopentadecanoylglycerol + PPi in the cytosol. isopentadecanoyl-phosphatidate cytidylyltransferase (EC 2.7.7.41), encoded by 206296.
- CDP-1,2-diisopentadecanoylglycerol + Glycerol-3-phosphate ⇌ Diisopentadecanoylphosphatidylglycerophosphate + CMP in the cytosol. isopentadecanoyl-CDPdiacylglycerol:sn-glycerol-3-phosphate 3-phosphatidyltransferase (EC 2.7.8.5), encoded by 207312.
- Diisopentadecanoylphosphatidylglycerophosphate + H2O → Phosphate + H+ + Diisopentadecanoylphosphatidylglycerol in the cytosol. isopentadecanoyl-Phosphatidylglycerophosphate phosphohydrolase (EC 3.1.3.27), encoded by 209467.
- CDP-1,2-diisopentadecanoylglycerol + L-Serine → Diisopentadecanoylphosphatidylserine + H+ + CMP in the cytosol. isopentadecanoyl-CDPdiacylglycerol-serine O-phosphatidyltransferase (EC 2.7.8.8), encoded by 208493.
- Diisopentadecanoylphosphatidylserine + 2 H+ ⇌ CO2 + Diisopentadecanoylphosphatidylethanolamine in the cytosol. isopentadecanoyl-phosphatidylserine decarboxylase (EC 4.1.1.65), encoded by 208492.
- fa3coa + Glycerol-3-phosphate → 1-isopentadecanoyl-sn-glycerol 3-phosphate + CoA in the cytosol. isopentadecanoyl-glycerol-3-phosphate O-acyltransferase (EC 2.3.1.15), encoded by 408311 and 208730.
- 14-methyl-hexa-decanoyl-ACP + CoA ⇌ ACP + fa12coa in the cytosol. 14-methyl-hexa-decanoyl-ACP:[acyl-carrier-protein] transferase (EC 2.3.1.0), encoded by 206688.
- 1-anteisoheptadecanoyl-sn-glycerol 3-phosphate + fa12coa → CoA + 1,2-dianteisoheptadecanoyl-sn-glycerol 3-phosphate in the cytosol. anteisoheptadecanoyl-1-acylglycerol-3-phosphate O-acyltransferase (EC 2.3.1.51), encoded by 207147.
- 1,2-Dianteisoheptadecanoyl-sn-glycerol + ATP ⇌ ADP + 1,2-dianteisoheptadecanoyl-sn-glycerol 3-phosphate in the cytosol. anteisoheptadecanoyl-Diacylglycerol kinase (EC 2.7.1.107), encoded by 208905.
- CTP + 1,2-dianteisoheptadecanoyl-sn-glycerol 3-phosphate ⇌ PPi + CDP-1,2-dianteisoheptadecanoylglycerol in the cytosol. anteisoheptadecanoyl-phosphatidate cytidylyltransferase (EC 2.7.7.41), encoded by 206296.
- L-Serine + CDP-1,2-dianteisoheptadecanoylglycerol → H+ + Dianteisoheptadecanoylphosphatidylserine + CMP in the cytosol. anteisoheptadecanoyl-CDPdiacylglycerol-serine O-phosphatidyltransferase (EC 2.7.8.8), encoded by 208493.
- 2 H+ + Dianteisoheptadecanoylphosphatidylserine ⇌ CO2 + Dianteisoheptadecanoylphosphatidylethanolamine in the cytosol. anteisoheptadecanoyl-phosphatidylserine decarboxylase (EC 4.1.1.65), encoded by 208492.
- Glycerol-3-phosphate + CDP-1,2-dianteisoheptadecanoylglycerol ⇌ Dianteisoheptadecanoylphosphatidylglycerophosphate + CMP in the cytosol. anteisoheptadecanoyl-CDPdiacylglycerol:sn-glycerol-3-phosphate 3-phosphatidyltransferase (EC 2.7.8.5), encoded by 207312.
- Dianteisoheptadecanoylphosphatidylglycerophosphate + H2O → Phosphate + Dianteisoheptadecanoylphosphatidylglycerol + H+ in the cytosol. anteisoheptadecanoyl-Phosphatidylglycerophosphate phosphohydrolase (EC 3.1.3.27), encoded by 209467.
- Glycerol-3-phosphate + fa12coa → 1-anteisoheptadecanoyl-sn-glycerol 3-phosphate + CoA in the cytosol. anteisoheptadecanoyl-glycerol-3-phosphate O-acyltransferase (EC 2.3.1.15), encoded by 408311 and 208730.
- 12-methyl-tetra-decanoyl-ACP + CoA ⇌ ACP + fa4coa in the cytosol. 12-methyl-tetra-decanoyl-ACP:[acyl-carrier-protein] transferase (EC 2.3.1.0), encoded by 206688.
- Glycerol-3-phosphate + fa4coa → 1-anteisopentadecanoyl-sn-glycerol 3-phosphate + CoA in the cytosol. anteisopentadecanoyl-glycerol-3-phosphate O-acyltransferase (EC 2.3.1.15), encoded by 408311 and 208730.
- 1-anteisopentadecanoyl-sn-glycerol 3-phosphate + fa4coa → 1,2-dianteisopentadecanoyl-sn-glycerol 3-phosphate + CoA in the cytosol. anteisopentadecanoyl-1-acylglycerol-3-phosphate O-acyltransferase (EC 2.3.1.51), encoded by 207147.
- 1,2-Dianteisopentadecanoyl-sn-glycerol + ATP ⇌ 1,2-dianteisopentadecanoyl-sn-glycerol 3-phosphate + ADP in the cytosol. anteisopentadecanoyl-Diacylglycerol kinase (EC 2.7.1.107), encoded by 208905.
- 1,2-dianteisopentadecanoyl-sn-glycerol 3-phosphate + CTP ⇌ CDP-1,2-dianteisopentadecanoylglycerol + PPi in the cytosol. anteisopentadecanoyl-phosphatidate cytidylyltransferase (EC 2.7.7.41), encoded by 206296.

Subsystem: Exchange